Valine, leucine and isoleucine degradation - Bacillus velezensis UCMB5036
KEGG pathway baml00280
Organism: Bacillus velezensis UCMB5036 (Prokaryotes > Bacteria > Bacilli > Bacillus)
The steps and any description are KEGG's general ones. This genome's genes are matched to them by orthology.
Class: Metabolism > Amino acid metabolism

Leucine degradation, leucine => acetoacetate + acetyl-CoA (module M00036, partly present)
1) L-Leucine <=> 4-Methyl-2-oxopentanoate. L-Leucine + 2-Oxoglutarate <=> 4-Methyl-2-oxopentanoate + L-Glutamate (R01090, EC 2.6.1.42). Catalysed by branched-chain amino acid aminotransferase: ilvE (BAM5036_0231), ilvK (BAM5036_3495).
2) 4-Methyl-2-oxopentanoate + Enzyme N6-(lipoyl)lysine => [Dihydrolipoyllysine-residue (2-methylpropanoyl)transferase] S-(3-methylbutanoyl)dihydrolipoyllysine. 4-Methyl-2-oxopentanoate + Thiamin diphosphate <=> 3-Methyl-1-hydroxybutyl-ThPP + CO2 (R07601, EC 1.2.4.4). Catalysed by 2-oxoisovalerate dehydrogenase E1 component subunit alpha: bkdAA (BAM5036_2156); 2-oxoisovalerate dehydrogenase E1 component subunit beta: bkdAB (BAM5036_2155). Then: 3-Methyl-1-hydroxybutyl-ThPP + Enzyme N6-(lipoyl)lysine <=> [Dihydrolipoyllysine-residue (2-methylpropanoyl)transferase] S-(3-methylbutanoyl)dihydrolipoyllysine + Thiamin diphosphate (R07602, EC 1.2.4.4). Catalysed by 2-oxoisovalerate dehydrogenase E1 component subunit alpha: bkdAA; 2-oxoisovalerate dehydrogenase E1 component subunit beta: bkdAB.
3) [Dihydrolipoyllysine-residue (2-methylpropanoyl)transferase] S-(3-methylbutanoyl)dihydrolipoyllysine => 3-Methylbutanoyl-CoA + Enzyme N6-(dihydrolipoyl)lysine. 3-Methylbutanoyl-CoA + Enzyme N6-(dihydrolipoyl)lysine <=> CoA + [Dihydrolipoyllysine-residue (2-methylpropanoyl)transferase] S-(3-methylbutanoyl)dihydrolipoyllysine (R04097, EC 2.3.1.168). Catalysed by 2-oxoisovalerate dehydrogenase E2 component (dihydrolipoyl transacylase): bkdB (BAM5036_2154).
4) Enzyme N6-(dihydrolipoyl)lysine => Enzyme N6-(lipoyl)lysine. Enzyme N6-(dihydrolipoyl)lysine + NAD+ <=> Enzyme N6-(lipoyl)lysine + NADH + H+ (R07618, EC 1.8.1.4). Catalysed by dihydrolipoyl dehydrogenase: acoL (BAM5036_0744), pdhD (BAM5036_1383), lpdV (BAM5036_2157).
5) From the product of step 3: 3-Methylbutanoyl-CoA => 3-Methylcrotonyl-CoA. Reaction R04095. No gene is listed for this step.
6) 3-Methylcrotonyl-CoA => 3-Methylglutaconyl-CoA. Reaction R04138. No gene is listed for this step.
7) 3-Methylglutaconyl-CoA <=> (S)-3-Hydroxy-3-methylglutaryl-CoA. Reaction R02085. No gene is listed for this step.
8) (S)-3-Hydroxy-3-methylglutaryl-CoA => Acetoacetate. (S)-3-Hydroxy-3-methylglutaryl-CoA <=> Acetyl-CoA + Acetoacetate (R01360, EC 4.1.3.4). Catalysed by hydroxymethylglutaryl-CoA lyase: yngG (BAM5036_1772).

Further reactions
Propanoyl-CoA => (S)-Methylmalonyl-CoA. ATP + Propanoyl-CoA + HCO3- <=> ADP + Orthophosphate + (S)-Methylmalonyl-CoA (R01859, EC 6.4.1.3). Catalysed by propionyl-CoA carboxylase beta subunit: yqjD (BAM5036_2145).
(S)-Methylmalonyl-CoA <=> (R)-Methylmalonyl-CoA. (R)-Methylmalonyl-CoA <=> (S)-Methylmalonyl-CoA (R02765, EC 5.1.99.1). Catalysed by methylmalonyl-CoA/ethylmalonyl-CoA epimerase: yqjC (BAM5036_2146).
L-Leucine <=> 4-Methyl-2-oxopentanoate. L-Leucine + H2O + NAD+ <=> 4-Methyl-2-oxopentanoate + Ammonia + NADH + H+ (R01088, EC 1.4.1.9). Catalysed by leucine dehydrogenase: bcd (BAM5036_2159).
3-Methyl-2-oxobutanoic acid + Thiamin diphosphate => 2-Methyl-1-hydroxypropyl-ThPP. 3-Methyl-2-oxobutanoic acid + Thiamin diphosphate <=> 2-Methyl-1-hydroxypropyl-ThPP + CO2 (R07599, EC 1.2.4.4). Catalysed by 2-oxoisovalerate dehydrogenase E1 component subunit alpha: bkdAA; 2-oxoisovalerate dehydrogenase E1 component subunit beta: bkdAB.
2-Methyl-1-hydroxypropyl-ThPP + Enzyme N6-(lipoyl)lysine <=> [Dihydrolipoyllysine-residue (2-methylpropanoyl)transferase] S-(2-methylpropanoyl)dihydrolipoyllysine + Thiamin diphosphate (R07600, EC 1.2.4.4). Catalysed by 2-oxoisovalerate dehydrogenase E1 component subunit alpha: bkdAA; 2-oxoisovalerate dehydrogenase E1 component subunit beta: bkdAB.
(S)-3-Methyl-2-oxopentanoic acid + Thiamin diphosphate => 2-Methyl-1-hydroxybutyl-ThPP. (S)-3-Methyl-2-oxopentanoic acid + Thiamin diphosphate <=> 2-Methyl-1-hydroxybutyl-ThPP + CO2 (R07603, EC 1.2.4.4). Catalysed by 2-oxoisovalerate dehydrogenase E1 component subunit alpha: bkdAA; 2-oxoisovalerate dehydrogenase E1 component subunit beta: bkdAB.
Enzyme N6-(lipoyl)lysine + 2-Methyl-1-hydroxybutyl-ThPP => [Dihydrolipoyllysine-residue (2-methylpropanoyl)transferase] S-(2-methylbutanoyl)dihydrolipoyllysine + Thiamin diphosphate. 2-Methyl-1-hydroxybutyl-ThPP + Enzyme N6-(lipoyl)lysine <=> [Dihydrolipoyllysine-residue (2-methylpropanoyl)transferase] S-(2-methylbutanoyl)dihydrolipoyllysine + Thiamin diphosphate (R07604, EC 1.2.4.4). Catalysed by 2-oxoisovalerate dehydrogenase E1 component subunit alpha: bkdAA; 2-oxoisovalerate dehydrogenase E1 component subunit beta: bkdAB.
[Dihydrolipoyllysine-residue (2-methylpropanoyl)transferase] S-(2-methylbutanoyl)dihydrolipoyllysine => (S)-2-Methylbutanoyl-CoA + Enzyme N6-(dihydrolipoyl)lysine. (S)-2-Methylbutanoyl-CoA + Enzyme N6-(dihydrolipoyl)lysine <=> CoA + [Dihydrolipoyllysine-residue (2-methylpropanoyl)transferase] S-(2-methylbutanoyl)dihydrolipoyllysine (R03174, EC 2.3.1.168). Catalysed by 2-oxoisovalerate dehydrogenase E2 component (dihydrolipoyl transacylase): bkdB.
2-Methylacetoacetyl-CoA => Propanoyl-CoA + Acetyl-CoA. Propanoyl-CoA + Acetyl-CoA <=> CoA + 2-Methylacetoacetyl-CoA (R00927, EC 2.3.1.16). Catalysed by acetyl-CoA acyltransferase: fadA (BAM5036_2906).
Acetyl-CoA <=> Acetoacetyl-CoA. 2 Acetyl-CoA <=> CoA + Acetoacetyl-CoA (R00238, EC 2.3.1.16, 2.3.1.9). Catalysed by acetyl-CoA C-acetyltransferase: yhfS (BAM5036_0956), mmgA (BAM5036_2168); acetyl-CoA acyltransferase: fadA.
[Dihydrolipoyllysine-residue (2-methylpropanoyl)transferase] S-(2-methylpropanoyl)dihydrolipoyllysine => 2-Methylpropanoyl-CoA + Enzyme N6-(dihydrolipoyl)lysine. 2-Methylpropanoyl-CoA + Enzyme N6-(dihydrolipoyl)lysine <=> CoA + [Dihydrolipoyllysine-residue (2-methylpropanoyl)transferase] S-(2-methylpropanoyl)dihydrolipoyllysine (R02662, EC 2.3.1.168). Catalysed by 2-oxoisovalerate dehydrogenase E2 component (dihydrolipoyl transacylase): bkdB.
(S)-3-Hydroxyisobutyrate <=> (S)-Methylmalonate semialdehyde. (S)-3-Hydroxyisobutyrate + NAD+ <=> (S)-Methylmalonate semialdehyde + NADH + H+ (R05066, EC 1.1.1.31). Catalysed by 3-hydroxyisobutyrate dehydrogenase: ykwC (BAM5036_1311).
(S)-Methylmalonate semialdehyde => Methylmalonate. (S)-Methylmalonate semialdehyde + NAD+ + H2O <=> Methylmalonate + NADH + H+ (R03869, EC 1.2.1.3). Catalysed by aldehyde dehydrogenase (NAD+): ywdH (BAM5036_2603), aldX (BAM5036_3609), dhaS (BAM5036_1837).
Acetoacetate <=> Acetoacetyl-CoA. Succinyl-CoA + Acetoacetate <=> Succinate + Acetoacetyl-CoA (R00410, EC 2.8.3.5). Catalysed by 3-oxoacid CoA-transferase subunit A: atoA (BAM5036_1759); 3-oxoacid CoA-transferase subunit B: atoB (BAM5036_1758).
L-Valine <=> 3-Methyl-2-oxobutanoic acid. L-Valine + 2-Oxoglutarate <=> 3-Methyl-2-oxobutanoic acid + L-Glutamate (R01214, EC 2.6.1.42). Catalysed by branched-chain amino acid aminotransferase: ilvE, ilvK.
L-Valine <=> 3-Methyl-2-oxobutanoic acid. L-Valine + H2O + NAD+ <=> 3-Methyl-2-oxobutanoic acid + Ammonia + NADH + H+ (R01434, EC 1.4.1.9). Catalysed by leucine dehydrogenase: bcd.
2-Methyl-3-oxopropanoate => Propanoyl-CoA. 2-Methyl-3-oxopropanoate + CoA + NAD+ <=> Propanoyl-CoA + CO2 + NADH + H+ (R00922, EC 1.2.1.27). Catalysed by malonate-semialdehyde dehydrogenase (acetylating) / methylmalonate-semialdehyde dehydrogenase: mmsA (BAM5036_3598).
L-Isoleucine <=> (S)-3-Methyl-2-oxopentanoic acid. L-Isoleucine + 2-Oxoglutarate <=> (S)-3-Methyl-2-oxopentanoic acid + L-Glutamate (R02199, EC 2.6.1.42). Catalysed by branched-chain amino acid aminotransferase: ilvE, ilvK.
L-3-Aminoisobutanoate <=> (S)-Methylmalonate semialdehyde. L-3-Aminoisobutanoate + 2-Oxoglutarate <=> (S)-Methylmalonate semialdehyde + L-Glutamate (R04188, EC 2.6.1.22). Catalysed by 4-aminobutyrate aminotransferase / (S)-3-amino-2-methylpropionate transaminase / 5-aminovalerate transaminase: gabT (BAM5036_0374).
